KBase model GCF_000300235.2, a genome-scale metabolic model of Thalassospira xiamenensis M-5 = DSM 17429: subsystems with one or two reactions
The model file names no subsystems; reactions are grouped by the subsystem or pathway that their identifiers have in BiGG, VMH, KEGG or MetaCyc, so a group may be only a fragment of its pathway.

Biosynthesis of siderophore group nonribosomal peptides
- H2O + Isochorismate -> Pyruvate + 2,3-Dihydroxy-2,3-dihydrobenzoate in the cytosol. Isochorismate pyruvate-hydrolase (EC 3.3.2.1), encoded by TH3_RS15975 and TH3_RS07710 and TH3_RS07805 and TH3_RS16990.

Cysteine Metabolism
- H2O + ATP + GTP + Sulfate <-> Phosphate + PPi + GDP + H+ + APS in the cytosol. Sulfate adenyltransferase, encoded by cysD and cysN.
- H2S2O3 + O-Acetyl-L-serine + trdrd -> Acetate + H+ + Sulfite + L-Cysteine + trdox in the cytosol. O3-acetyl-L-serine:thiosulfate 2-amino-2-carboxyethyltransferase (reducing, L-cysteine-forming) (EC 2.5.1.47, 2.5.1.49), encoded by TH3_RS08520 and cysK.

glycerol-3-phosphate to cytochrome bo oxidase electron transfer
- Glycerol-3-phosphate + Ubiquinone-8 -> Glycerone-phosphate + Ubiquinol-8 in the cytosol. sn-glycerol 3-phosphate:ubiquinone-8 oxidoreductase (EC 1.1.5.3, 1.1.99.5), encoded by glpD and glpD and glpD.
- Glycerol-3-phosphate + 2-Demethylmenaquinone 8 -> Glycerone-phosphate + 2-Demethylmenaquinol 8 in the cytosol. anaerobic glycerol-3-phosphate dehydrogenase (EC 1.1.5.3, 1.1.99.5), encoded by glpD and glpD and glpD.

superpathway of (Kdo)2-lipid A biosynthesis
- D-Arabinose5-phosphate <-> D-Ribulose5-phosphate in the cytosol. D-arabinose-5-phosphate aldose-ketose-isomerase (EC 5.3.1.13), encoded by TH3_RS20015.

(aminomethyl)phosphonate degradation
- H2O + PPi -> 2 Phosphate + H+ in the cytosol. diphosphate phosphohydrolase (EC 3.6.1.1), encoded by ppa.

Taurine and hypotaurine metabolism
- ATP + Acetate <-> ADP + Acetylphosphate in the cytosol. ATP:acetate phosphotransferase (EC 2.7.2.1, 2.7.2.15), encoded by TH3_RS14570.
- Phosphate + Acetyl-CoA <-> CoA + Acetylphosphate in the cytosol. acetyl-CoA:phosphate acetyltransferase (EC 2.3.1.8), encoded by TH3_RS14580.

Transport, Vacuolar
- H2O [cytosol] -> H2O [extracellular space]. H2Ot5, no gene assigned.
- L-Lysine [cytosol] + H+ [extracellular space] <-> L-Lysine [extracellular space] + H+ [cytosol]. L-lysine transport out via proton antiport reversible, encoded by TH3_RS04590 and lysE.

Purine and Pyrimidine Biosynthesis
- S-Dihydroorotate + Menaquinone 8 -> Orotate + Menaquinol 8 in the cytosol. dihydroorotic acid (menaquinone-8) (EC 1.3.3.1), encoded by TH3_RS04960.

poly(ribitol phosphate) wall teichoic acid biosynthesis I (B. subtilis)
- UDP-N-acetyl-D-mannosamine + Undecaprenyl diphospho N-acetyl-glucosamine <-> UDP + N-Acetyl-beta-D-mannosaminyl-1,4-N-acetyl-D- glucosaminyldiphosphoundecaprenol in the cytosol. UDP-N-acetyl-D-mannosamine:N-acetyl-beta-D-glucosaminyldiphosphoundecaprenol beta-1,4-N-acetylmannosaminyltransferase (EC 2.4.1.187), encoded by TH3_RS22260.

Cyanoamino acid metabolism
- L-Glutamate + L-3-Cyanoalanine <-> H2O + gamma-Glutamyl-beta-cyanoalanine in the cytosol. (5-Glutamyl)-peptide:amino-acid 5-glutamyltransferase (EC 2.3.2.2), encoded by TH3_RS11485 and TH3_RS03090 and TH3_RS19630 and ggt and TH3_RS12110 and TH3_RS16130.

catechol degradation to beta-ketoadipate
- Muconolactone <-> H+ + cis,cis-Muconate in the cytosol. 2,5-Dihydro-5-oxofuran-2-acetate lyase (decyclizing) (EC 5.5.1.1), encoded by dgcA.

superpathway of phospholipid biosynthesis I (bacteria)
- Glycerol-3-phosphate + strcoa -> CoA + 1-octadecanoyl-sn-glycerol 3-phosphate in the cytosol. acyl-CoA:sn-glycerol-3-phosphate 1-O-acyltransferase (EC 2.3.1.15), encoded by plsY and plsX.

Carbon fixation in photosynthetic organisms
- Sedoheptulose 1,7-bisphosphate <-> Glycerone-phosphate + D-Erythrose4-phosphate in the cytosol. Sedoheptulose 1,7-bisphosphate D-glyceraldehyde-3-phosphate-lyase (EC 4.1.2.-, 4.1.2.13), encoded by fbaA.
- D-fructose-6-phosphate + Glyceraldehyde3-phosphate <-> D-Xylulose5-phosphate + D-Erythrose4-phosphate in the cytosol. D-Fructose 6-phosphate:D-glyceraldehyde-3-phosphate glycolaldehyde transferase (EC 2.2.1.1), encoded by tkt.

Peptidoglycan Metabolism
- ATP + NH3 + Undecaprenyl-diphospho-N-acetylmuramoyl-(N-acetylglucosamine)-L-alanyl-D-glutamyl-L-lysyl-D-alanyl-D-alanine -> ADP + Phosphate + H+ + Undecaprenyl-diphospho-N-acetylmuramoyl-(N-acetylglucosamine)-L-alanyl-D-glutaminyl-L-lysyl-D-alanyl-D-alanine in the cytosol. Undecaprenyl-diphospho-N-acetylmuramoyl-(N-acetylglucosamine)- (EC 6.3.1.2), encoded by TH3_RS01400 and glnA.

superoxide radicals degradation
- 2 H+ + 2 O2- -> O2 + H2O2 in the cytosol. Superoxide:superoxide oxidoreductase (EC 1.15.1.1), encoded by TH3_RS19480 or TH3_RS04380.

superpathway of chorismate metabolism
- H2O + GTP -> Formate + H+ + 7,8-Dihydroneopterin 3'-triphosphate in the cytosol. GTP 7,8-8,9-dihydrolase (EC 3.5.4.16), encoded by folE.
- 1-4-Dihydroxy-2-naphthoate + Farnesylfarnesylgeraniol -> CO2 + PPi + 2-Demethylmenaquinol 8 in the cytosol. 1,4-dihydroxy-2-naphthoate octaprenyltransferase (EC 2.5.1.74), no gene assigned.

choline-O-sulfate degradation
- H2O + Choline sulfate -> Sulfate + H+ + Choline in the cytosol. Choline sulfate sulfohydrolase (EC 3.1.6.6), encoded by betC.

Citric Acid Cycle
- Fumarate + Menaquinol 8 <-> Succinate + Menaquinone 8 in the cytosol. fumarate reductase (EC 1.3.99.1), encoded by sdhA or (sdhC and sdhD) or (TH3_RS18685 and sdhA).
- Fumarate + 2-Demethylmenaquinol 8 <-> Succinate + 2-Demethylmenaquinone 8 in the cytosol. fumarate reductase (EC 1.3.99.1), encoded by sdhA or (sdhC and sdhD) or (sdhA and TH3_RS18685).

Oxidoreduction of electron transfer metabolites
- NADH [cytosol] + 4.5 H+ [cytosol] + Ubiquinone-8 [cytosol] <-> NAD [cytosol] + 3.5 H+ [extracellular space] + Ubiquinol-8 [cytosol]. NADH dehydrogenase (ubiquinone-8 & 3.5 protons) (EC 1.6.5.3), encoded by TH3_RS10725 and TH3_RS10720 and TH3_RS10710 and nuoK and TH3_RS10680 and nuoG and nuoI and TH3_RS10715 and TH3_RS10665 and nuoL and nuoN and nuoH and nuoF and nuoE.

rubber biosynthesis
- Isopentenyldiphosphate + Farnesyldiphosphate -> PPi + H+ + trans,trans,cis-Geranylgeranyl diphosphate in the cytosol. Farnesyl diphosphate:Isopentenyl diphosphate farnesyl cistransferase (EC 2.5.1.-), encoded by TH3_RS10580.

Lipid A-core biosynthesis (E. coli K-12)
- 3 H+ + kdo2-lipid a + ADP-L-glycero-D-manno-heptose -> ADP + heptosyl-kdo2-lipidA in the cytosol. heptosyltransferase I (LPS core synthesis) (EC 2.4.-.-), no gene assigned.
- ADP-L-glycero-D-manno-heptose + heptosyl-kdo2-lipidA <-> ADP + heptosyl-heptosyl-kdo2-lipidA in the cytosol. heptosyltransferase II (LPS core synthesis) (EC 2.-.-.-), encoded by TH3_RS15550 and TH3_RS19375.

Alanine and Aspartate Metabolism
- H2O + FAD + H+ + D-Alanine <-> NH3 + Pyruvate + FADH2 in the cytosol. D-Amino acid dehydrogenase (EC 1.4.99.1), encoded by TH3_RS08230 and TH3_RS13495 and TH3_RS10790.

D-Glutamine and D-glutamate metabolism
- ATP + L-Alanine + UDP-MurNAc -> ADP + Phosphate + H+ + UDP-N-acetylmuramoyl-L-alanine in the cytosol. UDP-N-acetylmuramate:L-alanine ligase (ADP-forming) (EC 6.3.2.8), encoded by murC.
- ATP + D-Glutamate + UDP-N-acetylmuramoyl-L-alanine -> ADP + Phosphate + H+ + UDP-N-acetylmuramoyl-L-alanyl-D-glutamate in the cytosol. UDP-N-acetylmuramoyl-L-alanine:D-glutamate ligase(ADP-forming) (EC 6.3.2.9), encoded by murD.

L-idonate degradation
- NADP + L-Idonate <-> NADPH + H+ + 5-Dehydrogluconate in the cytosol. L-Idonate:NADP oxidoreductase (EC 1.1.1.128, 1.1.1.264), encoded by TH3_RS02300.
- NAD + L-Idonate <-> NADH + H+ + 5-Dehydrogluconate in the cytosol. L-Idonate:NAD oxidoreductase (EC 1.1.1.264, 1.1.1.366), encoded by TH3_RS02300.

heterolactic fermentation
- NAD + 6-Phospho-D-gluconate <-> NADH + CO2 + D-Ribulose5-phosphate in the cytosol. rxn11040 (EC 1.1.1.343, 1.1.1.44), encoded by TH3_RS08970.

ATP biosynthesis
- ADP [cytosol] + Phosphate [cytosol] + 4 H+ [extracellular space] <-> H2O [cytosol] + ATP [cytosol] + 3 H+ [cytosol]. F(1)-ATPase (EC 3.6.3.14, 7.1.2.2), encoded by atpA and TH3_RS02015 and TH3_RS01465 and atpC and TH3_RS01205 and atpD and TH3_RS01455.

Biotin metabolism
- S-Adenosyl-L-methionine + 8-Amino-7-oxononanoate <-> 7-8-Diaminononanoate + S-Adenosyl-4-methylthio-2-oxobutanoate in the cytosol. S-Adenosyl-L-methionine:8-amino-7-oxononanoate aminotransferase (EC 2.6.1.62), encoded by TH3_RS11000 and TH3_RS12950 and TH3_RS15670.

adenosylcobalamin biosynthesis II (aerobic)
- S-Adenosyl-L-methionine + UroporphyrinogenIII <-> S-Adenosyl-homocysteine + H+ + Precorrin 1 in the cytosol. S-adenosyl-L-methionine:uroporphyrinogen-III C-methyltransferase (EC 2.1.1.107), encoded by TH3_RS13055 and cobA and cobA.
- S-Adenosyl-L-methionine + Precorrin 1 <-> S-Adenosyl-homocysteine + Precorrin 2 in the cytosol. S-adenosyl-L-methionine:precorrin-1 C-methyltransferase (EC 2.1.1.107), encoded by cobA and TH3_RS13055 and cobA.

Butanoate metabolism
- ATP + CoA + Acetoacetate -> PPi + AMP + H+ + Acetoacetyl-CoA in the cytosol. Acetoacetate:CoA ligase (AMP-forming) (EC 6.2.1.16), encoded by TH3_RS09310 or (TH3_RS06760 and TH3_RS17450 and TH3_RS14940 and TH3_RS10215 and TH3_RS06670 and TH3_RS19565).

Tyrosine metabolism
- H+ + L-Tyrosine -> CO2 + Tyramine in the cytosol. L-tyrosine carboxy-lyase (tyramine-forming) (EC 4.1.1.25, 4.1.1.28), encoded by TH3_RS08665.

aerobic respiration I (cytochrome c)
- NADH + H+ + Ubiquinone-8 -> NAD + Ubiquinol-8 in the cytosol. dihydronicotinamide adenine dinucleotide-coenzyme Q reductase (EC 1.6.5.2, 1.6.5.3, 1.6.5.9), encoded by TH3_RS20605 and TH3_RS06995.
- Succinate + Ubiquinone-8 <-> Fumarate + Ubiquinol-8 in the cytosol. fumarate reductase complex (i.e. FRD, involved in anaerobic respiration, repressed in aerobic respiration) (EC 1.3.5.1, 1.3.99.1), encoded by sdhA or (sdhC and sdhD) or (TH3_RS18685 and sdhA).

Synthesis and degradation of ketone bodies
- NAD + (R)-3-Hydroxybutanoate <-> NADH + H+ + Acetoacetate in the cytosol. (R)-3-Hydroxybutanoate:NAD+ oxidoreductase (EC 1.1.1.30), encoded by TH3_RS14255 and TH3_RS18450.
- HMG-CoA <-> Acetyl-CoA + Acetoacetate in the cytosol. (S)-3-hydroxy-3-methylglutaryl-CoA acetoacetate-lyase (acetyl-CoA-forming) (EC 4.1.3.4), encoded by TH3_RS12315.

enterobacterial common antigen biosynthesis
- UDP-N-acetylglucosamine + Undecaprenylphosphate <-> UMP + Undecaprenyl diphospho N-acetyl-glucosamine in the cytosol. UDP-N-acetyl-D-glucosamine:undecaprenyl-phosphate N-acetyl-D-glucosamine phosphotransferase (EC 2.7.8.33), encoded by TH3_RS19445.

long-chain fatty acid activation
- ATP + CoA + ocdca -> PPi + AMP + H+ + strcoa in the cytosol. acyl-coenzyme A ligase (EC 6.2.1.3), encoded by TH3_RS06760 and TH3_RS17450 and TH3_RS14940 and TH3_RS10215 and TH3_RS06670 and TH3_RS19565.
- ATP + CoA + Myristic acid -> PPi + AMP + H+ + Myristoyl-CoA in the cytosol. acyl-coenzyme A ligase (EC 6.2.1.3), encoded by TH3_RS06760 and TH3_RS17450 and TH3_RS14940 and TH3_RS10215 and TH3_RS06670 and TH3_RS19565.

L-valine degradation I
- FADH2 + Methacrylyl-CoA -> FAD + H+ + Isobutyryl-CoA in the cytosol. isobutyryl-CoA dehydrogenase (EC 1.3.8.-), encoded by TH3_RS10180.

Valine, leucine, and isoleucine metabolism
- NAD + 3-Hydroxyisobutyrate <-> NADH + H+ + 3-Oxo-2-methylpropanoate in the cytosol. 3-Hydroxy-2-methylpropanoate:NAD+ oxidoreductase (EC 1.1.1.31), encoded by (mmsB and TH3_RS17590) or (TH3_RS11040 and TH3_RS14270 and TH3_RS19580 and TH3_RS18895).
- NAD + 2-Isopropylmalate -> NADH + CO2 + 4MOP in the cytosol. 3-isopropylmalate dehydrogenase, no gene assigned.

Carbon fixation pathways in prokaryotes
- Fumarate + FADH2 -> FAD + Succinate + H+ in the cytosol. Succinate:(acceptor) oxidoreductase (EC 1.3.99.1), encoded by sdhC or sdhD or (TH3_RS18685 and sdhA).

superpathway of cytosolic glycolysis (plants), pyruvate dehydrogenase and TCA cycle
- NAD + CoA + 2-Oxoglutarate <-> NADH + CO2 + Succinyl-CoA in the cytosol. 2-Oxoglutarate dehydrogenase complex (EC 1.2.1.M9, 1.2.4.2, 1.8.1.4), encoded by TH3_RS01330 or lpdA or odhB.

Channel-type facilitator
- H+ [extracellular space] + K+ [cytosol] <-> H+ [cytosol] + K+ [extracellular space]. potassium transport out via proton antiport (EC 2.A.37.-.-), encoded by TH3_RS00380 or (TH3_RS00645 and TH3_RS00670) or (TH3_RS00385 and trkA).

Inositol Metabolism
- H2O + DKDI -> H+ + DKH in the cytosol. rxn03931 (EC 3.7.1.-), encoded by iolD.

Nucleotide Metabolism
- AMP + Triphosphate <-> ADP + PPi in the cytosol. adenylate kinase (Inorganic triphosphate), encoded by TH3_RS06155.

arsenic detoxification (mammals)
- Arsenite [cytosol] <-> Arsenite [extracellular space]. arsenite transporter via uniport, encoded by TH3_RS13720.

Aminobenzoate degradation
- H2O + 4-Nitrophenyl phosphate -> Phosphate + PNP in the cytosol. 4-Nitrophenyl phosphate phosphohydrolase (EC 3.1.3.1, 3.1.3.2, 3.1.3.41), encoded by TH3_RS10865 and TH3_RS06490 and TH3_RS19180 and TH3_RS08745 and TH3_RS02720 and TH3_RS18390 and TH3_RS15040.

superpathway of histidine, purine, and pyrimidine biosynthesis
- S-Dihydroorotate + Ubiquinone-8 -> Orotate + Ubiquinol-8 in the cytosol. (S)-dihydroorotate:quinone oxidoreductase (EC 1.3.3.1, 1.3.5.2), encoded by TH3_RS04960.

Transport, Outer Membrane Porin
- K+ [extracellular space] <-> K+ [cytosol]. Potassium uptake (EC 1.A.1.-.-), encoded by TH3_RS01365 and TH3_RS06770 and TH3_RS07950 and TH3_RS03595.

Respiration
- NADP + H+ + Reducedferredoxin <-> NADPH + Oxidizedferredoxin in the cytosol. Ferredoxin:NADP+ oxidoreductase (EC 1.18.1.2), encoded by TH3_RS16860.

sedoheptulose bisphosphate bypass
- ATP + Sedoheptulose7-phosphate <-> ADP + H+ + Sedoheptulose 1,7-bisphosphate in the cytosol. ATP:Sedoheptulose 7-phosphate 1-phosphotransferase (EC 2.7.1.11), encoded by TH3_RS14840.

Alternate Carbon
- S-Adenosyl-L-methionine + trans-Aconitate <-> S-Adenosyl-homocysteine + (E)-3-(Methoxycarbonyl)pent-2-enedioate in the cytosol. S-adenosyl-L-methionine:(E)-prop-1-ene-1,2,3-tricarboxylate 2'-O-methyltransferase (EC 2.1.1.144), encoded by TH3_RS01835.

pentose phosphate pathway (oxidative branch) I
- NADP + D-glucose-6-phosphate <-> NADPH + H+ + 6-phospho-D-glucono-1-5-lactone in the cytosol. D-glucose-6-phosphate:NADP+ 1-oxidoreductase (EC 1.1.1.363, 1.1.1.49), encoded by zwf.

Fatty acid activation
- ATP + CoA + octadecenoate -> PPi + AMP + Octadecenoyl-CoA in the cytosol. fatty-acid--CoA ligase (octadecenoate), encoded by TH3_RS06760 and TH3_RS17450 and TH3_RS14940 and TH3_RS10215 and TH3_RS06670 and TH3_RS19565.

Threonine and Lysine Metabolism
- NADPH + NH3 + 2 H+ + tetrahydrodipicolinate -> NADP + meso-2,6-Diaminopimelate in the cytosol. diaminopimelate dehydrogenase, no gene assigned.

Lipids
- 12 NADPH + Acetyl-CoA + 17 H+ + 6 Malonyl-CoA -> 5 H2O + 12 NADP + 7 CoA + 6 CO2 + Myristic acid in the cytosol. b-ketoacyl synthetase (n-C14:0), no gene assigned.

Teichoic acid biosynthesis
- Isopentenyldiphosphate + all-trans-Hexaprenyl diphosphate -> PPi + H+ + all-trans-Heptaprenyl diphosphate in the cytosol. trans-hexaprenyltranstransferase (EC 2.5.1.-, 2.5.1.30), no gene assigned.

L-lysine biosynthesis I
- Pyruvate + L-Aspartate4-semialdehyde -> 2 H2O + H+ + Dihydrodipicolinate in the cytosol. L-Aspartate-4-semialdehyde hydro-lyase (adding pyruvate and cyclizing) (EC 4.2.1.52), no gene assigned.

Fatty acid synthesis
- 16 NADPH + 15 H+ + Acetoacetyl-ACP + 7 Malonyl-acyl-carrierprotein- -> 8 H2O + 16 NADP + 7 CO2 + 7 ACP + Octadecanoyl-ACP in the cytosol. Fatty acid biosynthesis (n-C18:0), no gene assigned.